One subsystem of GFM_TBhypometabat2152_SEED_model (celawson87/reverseEcology), a genome-scale metabolic model of an organism or community that the file does not name: 5 reactions and 3 genes.
The model file names no subsystems; reactions are grouped by the subsystem or pathway that their identifiers have in BiGG, VMH, KEGG or MetaCyc, so a group may be only a fragment of its pathway.

- NADP + 5-Methyltetrahydrofolate ⇌ H+ + 5-10-Methylenetetrahydrofolate + NADPH in the cytosol_0. 5-methyltetrahydrofolate:NADP+ oxidoreductase (EC 1.7.99.5), encoded by kb|g.234891.CDS.646.
- 5-Methyltetrahydrofolate + NAD ⇌ H+ + NADH + 5-10-Methylenetetrahydrofolate in the cytosol_0. 5-methyltetrahydrofolate:NAD+ oxidoreductase (EC 1.5.1.20), encoded by kb|g.234891.CDS.646.
- NADP + 5-10-Methylenetetrahydrofolate ⇌ 5-10-Methenyltetrahydrofolate + NADPH in the cytosol_0. 5,10-methylenetetrahydrofolate:NADP+ oxidoreductase (EC 1.5.1.5), encoded by kb|g.234891.CDS.376 and kb|g.234891.CDS.376.
- H2O + 5-10-Methenyltetrahydrofolate ⇌ 10-Formyltetrahydrofolate + H+ in the cytosol_0. 5,10-Methenyltetrahydrofolate 5-hydrolase(decyclizing) (EC 3.5.4.9), encoded by kb|g.234891.CDS.376 and kb|g.234891.CDS.376.
- ATP + 5-Formyltetrahydrofolate → 5-10-Methenyltetrahydrofolate + Phosphate + ADP in the cytosol_0. 5-Formyltetrahydrofolate cyclo-ligase (ADP-forming) (EC 6.3.3.2), encoded by kb|g.234891.CDS.92.

Genes: kb|g.234891.CDS.646, kb|g.234891.CDS.376, kb|g.234891.CDS.92

Subsystem: One carbon pool by folate